A KEGG organism pathway
Organism: Listeria monocytogenes SLCC5850 (serotype 1/2a) (Prokaryotes > Bacteria > Bacilli > Listeria)
Projected from a reference pathway through KEGG orthologs, so not all of it need apply to this organism.

## Reaction sequence 1
Step 1: L-Glutamate => N-Acetyl-L-glutamate. Acetyl-CoA + L-Glutamate <=> CoA + N-Acetyl-L-glutamate (R00259, EC 2.3.1.1). Catalysed by glutamate N-acetyltransferase / amino-acid N-acetyltransferase: argJ (LMOSLCC5850_1655).
Step 2: N-Acetyl-L-glutamate => N-Acetyl-L-glutamate 5-phosphate. ATP + N-Acetyl-L-glutamate <=> ADP + N-Acetyl-L-glutamate 5-phosphate (R02649, EC 2.7.2.8). Catalysed by acetylglutamate kinase: argB (LMOSLCC5850_1654).
Step 3: N-Acetyl-L-glutamate 5-phosphate => N-Acetyl-L-glutamate 5-semialdehyde. N-Acetyl-L-glutamate 5-semialdehyde + Orthophosphate + NADP+ <=> N-Acetyl-L-glutamate 5-phosphate + NADPH + H+ (R03443, EC 1.2.1.38). Catalysed by N-acetyl-gamma-glutamyl-phosphate reductase: argC (LMOSLCC5850_1656).
Step 4: N-Acetyl-L-glutamate 5-semialdehyde => N-Acetylornithine. N-Acetylornithine + 2-Oxoglutarate <=> N-Acetyl-L-glutamate 5-semialdehyde + L-Glutamate (R02283, EC 2.6.1.11). Catalysed by acetylornithine/N-succinyldiaminopimelate aminotransferase: argD (LMOSLCC5850_1653).
Step 5: N-Acetylornithine <=> L-Ornithine. N-Acetylornithine + L-Glutamate <=> L-Ornithine + N-Acetyl-L-glutamate (R02282, EC 2.3.1.35). Catalysed by glutamate N-acetyltransferase / amino-acid N-acetyltransferase: argJ.

## Reaction sequence 2
Step 1: Carbamoyl phosphate + L-Ornithine => L-Citrulline. Carbamoyl phosphate + L-Ornithine <=> Orthophosphate + L-Citrulline (R01398, EC 2.1.3.3). Catalysed by ornithine carbamoyltransferase: argF (LMOSLCC5850_1652).
Step 2: L-Citrulline + L-Aspartate => N-(L-Arginino)succinate. ATP + L-Citrulline + L-Aspartate <=> AMP + Diphosphate + N-(L-Arginino)succinate (R01954, EC 6.3.4.5). Catalysed by argininosuccinate synthase: argG (LMOSLCC5850_2152).
Step 3: N-(L-Arginino)succinate => L-Arginine + Fumarate. N-(L-Arginino)succinate <=> Fumarate + L-Arginine (R01086, EC 4.3.2.1). Catalysed by argininosuccinate lyase: argH (LMOSLCC5850_2153).

## Further reactions
* Ammonia => L-Glutamine. ATP + L-Glutamate + Ammonia <=> ADP + Orthophosphate + L-Glutamine (R00253, EC 6.3.1.2). Catalysed by glutamine synthetase: glnA (LMOSLCC5850_1358).
* Ammonia <=> Carbamoyl phosphate. ATP + Ammonia + HCO3- <=> ADP + Carbamoyl phosphate + H2O (R00150, EC 2.7.2.2). Catalysed by carbamate kinase: arcC (LMOSLCC5850_0039).
* L-Glutamate <=> Ammonia. L-Glutamate + NADP+ + H2O <=> 2-Oxoglutarate + Ammonia + NADPH + H+ (R00248, EC 1.4.1.4). Catalysed by glutamate dehydrogenase (NADP+): gdhA (LMOSLCC5850_0553).
* L-Arginine <=> L-Citrulline. L-Arginine + H2O <=> L-Citrulline + Ammonia (R00552, EC 3.5.3.6). Catalysed by arginine deiminase: arcA (LMOSLCC5850_0043).
* L-Glutamine => Ammonia. L-Glutamine + H2O <=> L-Glutamate + Ammonia (R00256, EC 3.5.1.2). Catalysed by phosphoribosylformylglycinamidine synthase subunit PurQ / glutaminase: purQ (LMOSLCC5850_1832).
* 2-Oxoglutarate => L-Glutamate. L-Aspartate + 2-Oxoglutarate <=> Oxaloacetate + L-Glutamate (R00355, EC 2.6.1.1). Catalysed by aspartate aminotransferase: aspB-1 (LMOSLCC5850_1959).

This pathway is Arginine biosynthesis - Listeria monocytogenes SLCC5850 (serotype 1/2a).
KEGG pathway lmoc00220
Class: Metabolism > Amino acid metabolism

## Modules complete in this genome
* Ornithine biosynthesis, glutamate => ornithine (M00028)
* Arginine biosynthesis, ornithine => arginine (M00844)
